One subsystem of Generated by homology with MetaCyc database (JunGeng/Microbiota-D3), a genome-scale metabolic model of Phocaeicola vulgatus ATCC 8482: 3 reactions and 2 genes.

reaction | equation | compartment | EC | gene rule | PMID
phosphopantothenoylcysteine synthetase | (R)-4'-phosphopantothenate + CTP + L-cysteine -> CMP + diphosphate + H+ + (R)-4'-phosphopantothenoyl-L-cysteine | system | 6.3.2.5 | coaBC | -
phosphopantothenoylcysteine decarboxylase;4'-phosphopantothenoylcysteine decarboxylase | H+ + (R)-4'-phosphopantothenoyl-L-cysteine -> CO2 + 4'-phosphopantetheine | system | 4.1.1.36 | coaBC | -
4'-phosphopantetheine adenylyltransferase;pantetheine-phosphate adenylyltransferase;4'-phosphopantotheine adenylyltransferase | ATP + 4'-phosphopantetheine + H+ -> 3'-dephospho-CoA + diphosphate | system | 2.7.7.3 | coaD | -

Genes: coaBC, coaD

Subsystem: coenzyme A biosynthesis I (prokaryotic)